AGORA2 Escherichia coli MS 196 1: Vitamin B2 metabolism
Organism: Escherichia coli MS 196 1
15 reactions and 21 genes.

1. 3,4-Dihydroxy-2-butanone-4-phosphate synthase (DB4PS), EC 4.1.99.12
   D-ribulose 5-phosphate(2-) => 3,4-dihydroxy-2-butanone 4-phosphate + Formate + H+  (cytosol)
   Genes: 749548.3.1103_6.peg
   MetaNetX MNXR26412

2. riboflavin synthase (RBFSa), EC 2.5.1.9
   4-(1-D-Ribitylamino)-5-aminouracil + 3,4-dihydroxy-2-butanone 4-phosphate => 6,7-Dimethyl-8-(1-D-ribityl)lumazine + 2 H2O + phosphate  (cytosol)
   Genes: 749548.3.2642_8.peg
   MetaNetX MNXR82301

3. riboflavin synthase (RBFSb), EC 2.5.1.9
   2 6,7-Dimethyl-8-(1-D-ribityl)lumazine => 4-(1-D-Ribitylamino)-5-aminouracil + Riboflavin  (cytosol)
   Genes: 749548.3.3404_10.peg
   MetaNetX MNXR84099

4. CTP:riboflavin 5-phosphotransferase (RBF5PT)
   CTP + Riboflavin <=> CDP + FMN + H+  (cytosol)
   Genes: WP_001300387.1

5. FMN Adenylyltransferase (FMNAT), EC 2.7.7.2
   ATP + FMN + H+ => FAD + Diphosphate  (cytosol)
   Genes: 749548.3.2369_19_17.peg
   Rhea 17240; KEGG R00161; MetaNetX MNXR95501

6. FMN reductase (FMNRx), EC 1.5.1.29
   FMN + H+ + NADH => Reduced FMN + NAD+  (cytosol)
   Genes: WP_001028083.1 or HMPREF9551_RS17430
   MetaNetX MNXR69003

7. Riboflavin Kinase (RBFK), EC 2.7.1.26
   ATP + Riboflavin => ADP + FMN + H+  (cytosol)
   Genes: 749548.3.2369_19_17.peg
   KEGG R00549; MetaNetX MNXR103429

8. diaminohydroxyphosphoribosylaminopryrimidine deaminase (25drapp) (DHPPDA2), EC 3.5.4.26
   2,5-Diamino-6-(ribosylamino)-4-(3H)-pyrimidinone 5-phosphate + H2O + H+ => 5-Amino-6-(5-phosphoribosylamino)uracil + Ammonium  (cytosol)
   Genes: 749548.3.2643_2_5.peg

9. 5-amino-6-(5-phosphoribosylamino)uracil reductase (APRAUR), EC 1.1.1.193
   5-Amino-6-(5-phosphoribosylamino)uracil + H+ + NADPH => 5-Amino-6-(5-phosphoribitylamino)uracil + NADP+  (cytosol)
   Genes: 749548.3.2643_2_5.peg
   MetaNetX MNXR745

10. pyrimidine phosphatase (PMDPHT), EC 3.1.3.-
   5-Amino-6-(5-phosphoribitylamino)uracil + H2O => 4-(1-D-Ribitylamino)-5-aminouracil + phosphate  (cytosol)
   Genes: WP_001336489.1
   MetaNetX MNXR4352

11. Ferroxidase (FERO), EC 1.16.3.1
   4 Fe2+ + 4 H+ + O2 => 4 Fe3+ + 2 H2O  (cytosol)
   Genes: HMPREF9551_RS09820
   MetaNetX MNXR2250

12. GTP cyclohydrolase II (GTPCII), EC 3.5.4.25
   GTP + 3 H2O => 2,5-Diamino-6-hydroxy-4-(5-phosphoribosylamino)-pyrimidine + Formate + 2 H+ + Diphosphate  (cytosol)
   Genes: 749548.3.1587.peg
   MetaNetX MNXR2835

13. diaminohydroxyphosphoribosylaminopyrimidine deaminase (DHPPDA), EC 3.5.4.26
   2,5-Diamino-6-hydroxy-4-(5-phosphoribosylamino)-pyrimidine + H2O + H+ => 5-Amino-6-(5-phosphoribosylamino)uracil + Ammonium  (cytosol)
   Genes: (HMPREF9551_RS12105 and HMPREF9551_RS12105) or (HMPREF9551_RS07985 or WP_001336279.1)
   MetaNetX MNXR82287

14. GTP diphosphokinase (GTPDPK), EC 2.7.6.5
   ATP + GTP => AMP + Guanosine 3-diphosphate 5-triphosphate + H+  (cytosol)
   Genes: HMPREF9551_RS11010 or HMPREF9551_RS05645 or WP_000226815.1
   MetaNetX MNXR69192

15. 5-Nucleotidase (dTMP) (NTD5_a), EC 3.1.3.35, 3.1.3.5, 3.1.3.89
   H2O + NMN => phosphate + N-Ribosylnicotinamide  (cytosol)
   Genes: (WP_032295474.1 or HMPREF9551_RS16420) or (HMPREF9551_RS0124070 or HMPREF9551_RS22195)
   MetaNetX MNXR15016